Cardiolipin Biosynthesis CL(15:0/i-16:0/i-16:0/24:0) (SMP0205279)

Organism: Homo sapiens
Category: Metabolite Pathway / Metabolic

Description
Cardiolipin (CL) is an important component of the inner mitochondrial membrane where it constitutes about 20% of the total lipid composition. It is essential for the optimal function of numerous enzymes that are involved in mitochondrial energy metabolism (Wikipedia). Cardiolipin biosynthesis occurs mainly in the mitochondria, but there also exists an alternative synthesis route for CDP-diacylglycerol that takes place in the endoplasmic reticulum. This second route may supplement this pathway. All membrane-localized enzymes are coloured dark green in the image. First, dihydroxyacetone phosphate (or glycerone phosphate) from glycolysis is used by the cytosolic enzyme glycerol-3-phosphate dehydrogenase [NAD(+)] to synthesize sn-glycerol 3-phosphate. Second, the mitochondrial outer membrane enzyme glycerol-3-phosphate acyltransferase esterifies an acyl-group to the sn-1 position of sn-glycerol 3-phosphate to form 1-acyl-sn-glycerol 3-phosphate (lysophosphatidic acid or LPA). Third, the enzyme 1-acyl-sn-glycerol-3-phosphate acyltransferase converts LPA into phosphatidic acid (PA or 1,2-diacyl-sn-glycerol 3-phosphate) by esterifying an acyl-group to the sn-2 position of the glycerol backbone. PA is then transferred to the inner mitochondrial membrane to continue cardiolipin synthesis. Fourth, magnesium-dependent phosphatidate cytidylyltransferase catalyzes the conversion of PA into CDP-diacylglycerol. Fifth, CDP-diacylglycerol--glycerol-3-phosphate 3-phosphatidyltransferase synthesizes phosphatidylglycerophosphate (PGP). Sixth, phosphatidylglycerophosphatase and protein-tyrosine phosphatase dephosphorylates PGP to form phosphatidylglycerol (PG). Last, cardiolipin synthase catalyzes the synthesis of cardiolipin by transferring a phosphatidyl group from a second CDP-diacylglycerol to PG. It requires a divalent metal cation cofactor.

References
PMID 16678169, PMID 21173190, PMID 22409430, PMID 18238778, PMID 16460752, PMID 24549054, PMID 7772607, PMID 14702039, PMID 17974005